Pathway: Metabolic pathways - Chroococcidiopsis thermalis (part 7 of 8)
KEGG pathway cthe01100
Organism: Chroococcidiopsis thermalis (Prokaryotes > Bacteria > Cyanobacteriota > Chroococcidiopsis)
Derived from the reference map by orthology, which does not show that the pathway is active here.

## Further reactions
  alpha-D-Ribose 1-phosphate <=> D-Ribose 5-phosphate (R01057, EC 5.4.2.2). Catalysed by phosphoglucomutase: Chro_3562.
  UMP <=> UTP. UTP + H2O <=> UMP + Diphosphate (R00662, EC 3.6.1.-). Catalysed by nucleoside triphosphate pyrophosphatase: Chro_2662.
  UMP <=> Uridine. UMP + H2O <=> Uridine + Orthophosphate (R00963, EC 3.1.3.5). Catalysed by 5'/3'-nucleotidase: Chro_2065, Chro_2965; 5'-nucleotidase / UDP-sugar diphosphatase: Chro_2394.
  UMP <=> Uracil. UMP + Diphosphate <=> Uracil + 5-Phospho-alpha-D-ribose 1-diphosphate (R00966, EC 2.4.2.9). Catalysed by uracil phosphoribosyltransferase: Chro_4529, Chro_4872; pyrimidine operon attenuation protein / uracil phosphoribosyltransferase: Chro_3425.
  UMP <=> Uracil. UMP + H2O <=> Uracil + D-Ribose 5-phosphate (R12955, EC 3.2.2.10). Catalysed by pyrimidine/purine-5'-nucleotide nucleosidase: Chro_2086, Chro_2442, Chro_2826.
  Thiamin diphosphate <=> Thiamin monophosphate. Thiamin diphosphate + H2O <=> Thiamin monophosphate + Orthophosphate (R00615, EC 3.6.1.-). Catalysed by ribosome biogenesis GTPase / thiamine phosphate phosphatase: Chro_1727.
  Thiamin diphosphate <=> Thiamin triphosphate. Thiamin diphosphate + ADP <=> Thiamin triphosphate + AMP (R11319, EC 2.7.4.3). Catalysed by adenylate kinase: Chro_0177.
  Inositol 1-phosphate <=> myo-Inositol. Inositol 1-phosphate + H2O <=> myo-Inositol + Orthophosphate (R01185, EC 3.1.3.25). Catalysed by myo-inositol-1(or 4)-monophosphatase: Chro_0330, Chro_3488, Chro_4753.
  2-Polyprenyl-6-methoxyphenol <=> 2-Polyprenyl-6-methoxy-1,4-benzoquinone. 2-Polyprenyl-6-methoxyphenol + Oxygen <=> 2-Polyprenyl-6-methoxy-1,4-benzoquinone + H2O (R08773, EC 1.14.13.-). Catalysed by 2-octaprenyl-6-methoxyphenol hydroxylase: Chro_0996.
  Links Ubiquinol and Ubiquinone. 2 Ubiquinol + Oxygen + 4 H+ <=> 2 Ubiquinone + 2 H2O + 4 H+ (R11325, EC 7.1.1.7). Catalysed by cytochrome bd ubiquinol oxidase subunit I: Chro_2619; cytochrome bd ubiquinol oxidase subunit II: Chro_2620.
  L-Aspartate 4-semialdehyde <=> L-Homocysteine. Hydrogen sulfide + L-Aspartate 4-semialdehyde + 2 Reduced ferredoxin + 2 H+ <=> L-Homocysteine + H2O + 2 Oxidized ferredoxin (R12505, EC 2.8.1.16). Catalysed by L-aspartate semialdehyde sulfurtransferase: Chro_2043; L-aspartate semialdehyde sulfurtransferase ferredoxin: Chro_4107.
  meso-2,6-Diaminoheptanedioate <=> UDP-N-acetylmuramoyl-L-alanyl-gamma-D-glutamyl-meso-2,6-diaminopimelate. ATP + UDP-N-acetylmuramoyl-L-alanyl-D-glutamate + meso-2,6-Diaminoheptanedioate <=> ADP + Orthophosphate + UDP-N-acetylmuramoyl-L-alanyl-gamma-D-glutamyl-meso-2,6-diaminopimelate (R02788, EC 6.3.2.13). Catalysed by UDP-N-acetylmuramoyl-L-alanyl-D-glutamate--2,6-diaminopimelate ligase: Chro_1866.
  UDP-N-acetylmuramoyl-L-alanyl-gamma-D-glutamyl-meso-2,6-diaminopimelate <=> UDP-N-acetylmuramoyl-L-alanyl-D-glutamyl-6-carboxy-L-lysyl-D-alanyl-D-alanine. ATP + UDP-N-acetylmuramoyl-L-alanyl-gamma-D-glutamyl-meso-2,6-diaminopimelate + D-Alanyl-D-alanine <=> ADP + Orthophosphate + UDP-N-acetylmuramoyl-L-alanyl-D-glutamyl-6-carboxy-L-lysyl-D-alanyl-D-alanine (R04617, EC 6.3.2.10). Catalysed by UDP-N-acetylmuramoyl-tripeptide--D-alanyl-D-alanine ligase: Chro_2645.
  UDP-N-acetylmuramoyl-L-alanyl-D-glutamyl-6-carboxy-L-lysyl-D-alanyl-D-alanine <=> Undecaprenyl-diphospho-N-acetylmuramoyl-L-alanyl-D-glutamyl-meso-2,6-diaminopimeloyl-D-alanyl-D-alanine. UDP-N-acetylmuramoyl-L-alanyl-D-glutamyl-6-carboxy-L-lysyl-D-alanyl-D-alanine + di-trans,poly-cis-Undecaprenyl phosphate <=> UMP + Undecaprenyl-diphospho-N-acetylmuramoyl-L-alanyl-D-glutamyl-meso-2,6-diaminopimeloyl-D-alanyl-D-alanine (R05630, EC 2.7.8.13). Catalysed by phospho-N-acetylmuramoyl-pentapeptide-transferase: Chro_4156.
  Undecaprenyl-diphospho-N-acetylmuramoyl-L-alanyl-D-glutamyl-meso-2,6-diaminopimeloyl-D-alanyl-D-alanine <=> Undecaprenyl-diphospho-N-acetylmuramoyl-(N-acetylglucosamine)-L-alanyl-D-glutamyl-meso-2,6-diaminopimeloyl-D-alanyl-D-alanine. Undecaprenyl-diphospho-N-acetylmuramoyl-L-alanyl-D-glutamyl-meso-2,6-diaminopimeloyl-D-alanyl-D-alanine + UDP-N-acetyl-alpha-D-glucosamine <=> Undecaprenyl-diphospho-N-acetylmuramoyl-(N-acetylglucosamine)-L-alanyl-D-glutamyl-meso-2,6-diaminopimeloyl-D-alanyl-D-alanine + UDP (R05032, EC 2.4.1.227). Catalysed by UDP-N-acetylglucosamine--N-acetylmuramyl-(pentapeptide) pyrophosphoryl-undecaprenol N-acetylglucosamine transferase: Chro_2769.
  Sucrose <=> D-Glucose + D-Fructose. Sucrose + H2O <=> D-Fructose + D-Glucose (R00801, EC 3.2.1.20). Catalysed by alpha-glucosidase: Chro_1236, Chro_3855.
  UDP-glucose <=> Sucrose. UDP-glucose + D-Fructose <=> UDP + Sucrose (R00806, EC 2.4.1.13). Catalysed by sucrose synthase: Chro_5323.
  Cellobiose <=> D-Glucose. Cellobiose + H2O <=> 2 D-Glucose (R00306, EC 3.2.1.21). Catalysed by beta-glucosidase: Chro_3345.
  Cellodextrin <=> Cellobiose. Cellodextrin + (n-2) H2O <=> (n-2) D-Glucose + Cellobiose (R02887, EC 3.2.1.21). Catalysed by beta-glucosidase: Chro_3345.
  beta-D-Glucoside <=> D-Glucose. beta-D-Glucoside + H2O <=> D-Glucose + ROH (R03527, EC 3.2.1.21). Catalysed by beta-glucosidase: Chro_3345.
  D-Glucuronolactone <=> D-Glucarate. D-Glucuronolactone + NAD+ + 2 H2O <=> D-Glucarate + NADH + H+ (R02957, EC 1.2.1.3). Catalysed by aldehyde dehydrogenase (NAD+): Chro_5499.
  2,5-Dioxopentanoate <=> 2-Oxoglutarate. 2,5-Dioxopentanoate + NAD+ + H2O <=> 2-Oxoglutarate + NADH + H+ (R11768, EC 1.2.1.-). Catalysed by alpha-ketoglutaric semialdehyde dehydrogenase: Chro_4118.
  Indole-3-acetaldehyde <=> Indole-3-acetate. Indole-3-acetaldehyde + NAD+ + H2O <=> Indole-3-acetate + NADH + H+ (R02678, EC 1.2.1.3). Catalysed by aldehyde dehydrogenase (NAD+): Chro_5499.
  (Indol-3-yl)acetamide <=> Indole-3-acetate. (Indol-3-yl)acetamide + H2O <=> Indole-3-acetate + Ammonia (R03096, EC 3.5.1.4). Catalysed by amidase: Chro_1218, Chro_1990.
  3,4-Dihydroxy-L-phenylalanine <=> L-Tyrosine. Oxygen + 2 L-Tyrosine <=> 2 3,4-Dihydroxy-L-phenylalanine (R00031, EC 1.10.3.1). Catalysed by polyphenol oxidase: Chro_1305.
  3,4-Dihydroxy-L-phenylalanine <=> Dopaquinone. Oxygen + 2 3,4-Dihydroxy-L-phenylalanine <=> 2 Dopaquinone + 2 H2O (R00045, EC 1.10.3.1). Catalysed by polyphenol oxidase: Chro_1305.
  3-Hydroxyanthranilate <=> Cinnavalininate. 2 3-Hydroxyanthranilate + 4 Oxygen <=> Cinnavalininate + 2 Superoxide + 2 Hydrogen peroxide + 2 H+ (R02670, EC 1.11.1.21). Catalysed by catalase-peroxidase: Chro_4243.
  Nicotinate D-ribonucleotide <=> Nicotinate. Nicotinate D-ribonucleotide + Diphosphate + ADP + Orthophosphate <=> Nicotinate + 5-Phospho-alpha-D-ribose 1-diphosphate + ATP + H2O + H+ (R01724, EC 6.3.4.21). Catalysed by nicotinate phosphoribosyltransferase: Chro_0046.
  Nicotinate D-ribonucleotide <=> Deamino-NAD+. Deamino-NAD+ + H2O <=> AMP + Nicotinate D-ribonucleotide (R03004, EC 3.6.1.22). Catalysed by NAD+ diphosphatase: Chro_5489.
  Nicotinate D-ribonucleotide <=> Nicotinate D-ribonucleoside. Nicotinate D-ribonucleotide + H2O <=> Nicotinate D-ribonucleoside + Orthophosphate (R03346, EC 3.1.3.5). Catalysed by 5'/3'-nucleotidase: Chro_2065, Chro_2965; 5'-nucleotidase / UDP-sugar diphosphatase: Chro_2394.
  NAD+ <=> NADP+. ATP + NAD+ <=> ADP + NADP+ (R00104, EC 2.7.1.23). Catalysed by NAD+ kinase: Chro_2048, Chro_2249.
  NAD+ <=> NADP+. NADPH + NAD+ + H+ <=> NADP+ + NADH + H+ (R13176, EC 7.1.1.1). Catalysed by proton-translocating NAD(P)+ transhydrogenase subunit alpha: Chro_0263, Chro_0264; proton-translocating NAD(P)+ transhydrogenase subunit beta: Chro_0265.
  dGDP <=> dGTP. dGTP + Pyruvate <=> dGDP + Phosphoenolpyruvate (R01858, EC 2.7.1.40). Catalysed by pyruvate kinase: Chro_3205.
  dGDP <=> dGMP. ATP + dGMP <=> ADP + dGDP (R02090, EC 2.7.4.8). Catalysed by guanylate kinase: Chro_1823.
  dCDP <=> dCMP. ATP + dCMP <=> ADP + dCDP (R01665, EC 2.7.4.25). Catalysed by pantoate ligase / CMP/dCMP kinase: Chro_5518.
  4-Methyl-2-oxopentanoate <=> L-Leucine. L-Leucine + H2O + NAD+ <=> 4-Methyl-2-oxopentanoate + Ammonia + NADH + H+ (R01088, EC 1.4.1.9). Catalysed by leucine dehydrogenase: Chro_3118.
  GDP-mannose <=> GDP-D-mannuronate. GDP-mannose + H2O + 2 NAD+ <=> GDP-D-mannuronate + 2 NADH + 2 H+ (R00880, EC 1.1.1.132). Catalysed by GDP-mannose 6-dehydrogenase: Chro_0719.
  1,4-beta-D-Mannan <=> D-Mannose. 1,4-beta-D-Mannan + (n-1) H2O <=> n D-Mannose (R01332, EC 3.2.1.78). Catalysed by mannan endo-1,4-beta-mannosidase: Chro_1659; mannan endo-1,4-beta-mannosidase: Chro_2951.
  L-Alanine <=> Pyruvate. L-Alanine + NAD+ + H2O <=> Pyruvate + Ammonia + NADH + H+ (R00396, EC 1.4.1.1). Catalysed by alanine dehydrogenase: Chro_2722.
  L-Alanine <=> D-Alanine (R00401, EC 5.1.1.1). Catalysed by alanine racemase: Chro_2259.
  4-Guanidinobutanamide <=> 4-Guanidinobutanoate. 4-Guanidinobutanamide + H2O <=> 4-Guanidinobutanoate + Ammonia (R03180, EC 3.5.1.4). Catalysed by amidase: Chro_1218, Chro_1990.
  Indole <=> L-Tryptophan. L-Serine + Indole <=> L-Tryptophan + H2O (R00674, EC 4.2.1.20). Catalysed by tryptophan synthase alpha chain: Chro_3142, Chro_4860; tryptophan synthase beta chain: Chro_1239, Chro_3143.
  Pyridoxal phosphate <=> Pyridoxamine phosphate. Pyridoxamine phosphate + H2O + Oxygen <=> Pyridoxal phosphate + Ammonia + Hydrogen peroxide (R00277, EC 1.4.3.5). Catalysed by pyridoxamine 5'-phosphate oxidase: Chro_4491, Chro_4970.
  D-Gluconic acid <=> D-Glucono-1,5-lactone. D-Glucono-1,5-lactone + H2O <=> D-Gluconic acid (R01519, EC 3.1.1.17). Catalysed by gluconolactonase: Chro_1269, Chro_2173.
  D-Glucono-1,5-lactone <=> beta-D-Glucose. beta-D-Glucose + NAD+ <=> D-Glucono-1,5-lactone + NADH + H+ (R01520, EC 1.1.1.47). Catalysed by glucose 1-dehydrogenase: Chro_2174, Chro_3615, Chro_4252.
  D-Glucono-1,5-lactone <=> beta-D-Glucose. beta-D-Glucose + NADP+ <=> D-Glucono-1,5-lactone + NADPH + H+ (R01521, EC 1.1.1.47). Catalysed by glucose 1-dehydrogenase: Chro_2174, Chro_3615, Chro_4252.
  D-Gluconic acid <=> 6-Phospho-D-gluconate. ATP + D-Gluconic acid <=> ADP + 6-Phospho-D-gluconate (R01737, EC 2.7.1.12). Catalysed by gluconokinase: Chro_1817.
  O-Phospho-L-serine <=> L-Cysteine. O-Phospho-L-serine + Hydrogen sulfide <=> L-Cysteine + Orthophosphate (R07274, EC 2.5.1.47). Catalysed by cysteine synthase: Chro_4093, Chro_5595.
  Thiamine <=> 5-(2-Hydroxyethyl)-4-methylthiazole + 4-Amino-5-hydroxymethyl-2-methylpyrimidine. Thiamine + H2O <=> 4-Amino-5-hydroxymethyl-2-methylpyrimidine + 5-(2-Hydroxyethyl)-4-methylthiazole + H+ (R02133, EC 3.5.99.2). Catalysed by thiaminase (transcriptional activator TenA): Chro_2842.
  N-Formyl-4-amino-5-aminomethyl-2-methylpyrimidine <=> 4-Amino-5-aminomethyl-2-methylpyrimidine. N-Formyl-4-amino-5-aminomethyl-2-methylpyrimidine + H2O <=> 4-Amino-5-aminomethyl-2-methylpyrimidine + Formate (R11313, EC 3.5.1.-). Catalysed by formylaminopyrimidine deformylase / aminopyrimidine aminohydrolase: Chro_1595.
  4-Amino-5-aminomethyl-2-methylpyrimidine <=> 4-Amino-5-hydroxymethyl-2-methylpyrimidine. 4-Amino-5-aminomethyl-2-methylpyrimidine + H2O <=> 4-Amino-5-hydroxymethyl-2-methylpyrimidine + Ammonia (R09993, EC 3.5.99.2, 3.5.99.-). Catalysed by thiaminase (transcriptional activator TenA): Chro_2842; formylaminopyrimidine deformylase / aminopyrimidine aminohydrolase: Chro_1595.
  Tryptamine <=> Indole-3-acetaldehyde. Tryptamine + H2O + Oxygen <=> Indole-3-acetaldehyde + Ammonia + Hydrogen peroxide (R02173, EC 1.4.3.4). Catalysed by monoamine oxidase: Chro_0634, Chro_0672, Chro_2389, Chro_4351.
  dTTP <=> dTMP. dTTP + H2O <=> dTMP + Diphosphate (R11323, EC 3.6.1.-). Catalysed by nucleoside triphosphate pyrophosphatase: Chro_2662.
  dTMP <=> Thymine. dTMP + H2O <=> Thymine + 2-Deoxy-D-ribose 1-phosphate (R12956, EC 3.2.2.10). Catalysed by pyrimidine/purine-5'-nucleotide nucleosidase: Chro_2086, Chro_2442, Chro_2826.
  Thymidine <=> dTMP. dTMP + H2O <=> Thymidine + Orthophosphate (R01569, EC 3.1.3.5). Catalysed by 5'/3'-nucleotidase: Chro_2065, Chro_2965; 5'-nucleotidase / UDP-sugar diphosphatase: Chro_2394.
  7,8-Diaminononanoate <=> 8-Amino-7-(carboxyamino)nonanoate. 7,8-Diaminononanoate + CO2 <=> 8-Amino-7-(carboxyamino)nonanoate (R12933, EC 6.3.3.3). Catalysed by dethiobiotin synthetase: Chro_0506.
  3-Hydroxypimeloyl-CoA <=> 3-Oxopimeloyl-CoA. 3-Hydroxypimeloyl-CoA + NAD+ <=> 3-Oxopimeloyl-CoA + NADH + H+ (R05305, EC 1.1.1.35). Catalysed by 3-hydroxyacyl-CoA dehydrogenase: Chro_2913.
  3-Oxopimeloyl-CoA <=> Glutaryl-CoA. 3-Oxopimeloyl-CoA + CoA <=> Glutaryl-CoA + Acetyl-CoA (R05586, EC 2.3.1.16). Catalysed by acetyl-CoA acyltransferase: Chro_2912.
  Biotin <=> Biotinyl-5'-AMP. ATP + Biotin <=> Diphosphate + Biotinyl-5'-AMP (R01074, EC 6.3.4.15). Catalysed by BirA family transcriptional regulator, biotin operon repressor / biotin---[acetyl-CoA-carboxylase] ligase: Chro_0981.
  Biotinyl-5'-AMP <=> Holo-[carboxylase]. Biotinyl-5'-AMP + Apo-[carboxylase] <=> AMP + Holo-[carboxylase] (R05145, EC 6.3.4.15). Catalysed by BirA family transcriptional regulator, biotin operon repressor / biotin---[acetyl-CoA-carboxylase] ligase: Chro_0981.
  (S)-Allantoin <=> (R)(-)-Allantoin (R03925, EC 5.1.99.3). Catalysed by allantoin racemase: Chro_0965.
  Urea <=> HCO3-. Urea + 2 H2O <=> HCO3- + 2 Ammonia (R13420, EC 3.5.1.5). Catalysed by urease subunit alpha: Chro_5501; urease subunit beta: Chro_5502; urease subunit gamma: Chro_4703.
  HCO3- <=> CO2. HCO3- + H+ <=> CO2 + H2O (R10092, EC 4.2.1.1). Catalysed by carbonic anhydrase: Chro_2807, Chro_3298, Chro_5011, Chro_5093; carbonic anhydrase: Chro_4195.
  Starch <=> Dextrin. Starch <=> Dextrin + Maltose (R02112, EC 3.2.1.1, 3.2.1.133). Catalysed by alpha-amylase: Chro_2459, Chro_5850; cyclomaltodextrinase / maltogenic alpha-amylase / neopullulanase: Chro_0919; maltose alpha-D-glucosyltransferase / alpha-amylase: Chro_0873, Chro_1515.
  Starch <=> Cyclomaltodextrin (R11260, EC 2.4.1.19). Catalysed by cyclomaltodextrin glucanotransferase: Chro_1860.
  Cyclomaltodextrin <=> Maltodextrin. Cyclomaltodextrin + H2O <=> Maltodextrin (R03122, EC 3.2.1.54). Catalysed by cyclomaltodextrinase / maltogenic alpha-amylase / neopullulanase: Chro_0919.
  Maltodextrin <=> Maltose. Maltodextrin + H2O <=> Maltose (R11262, EC 3.2.1.1, 3.2.1.133). Catalysed by alpha-amylase: Chro_2459, Chro_5850; cyclomaltodextrinase / maltogenic alpha-amylase / neopullulanase: Chro_0919; maltose alpha-D-glucosyltransferase / alpha-amylase: Chro_0873, Chro_1515.
  Maltose <=> D-Glucose. Maltose + H2O <=> 2 D-Glucose (R00028, EC 3.2.1.20). Catalysed by alpha-glucosidase: Chro_1236, Chro_3855.
  Maltose <=> alpha,alpha-Trehalose (R01557, EC 5.4.99.16). Catalysed by maltose alpha-D-glucosyltransferase / alpha-amylase: Chro_0873, Chro_1515.
  Maltose <=> D-Glucose. Amylose + n D-Glucose <=> n Maltose (R05196, EC 2.4.1.25). Catalysed by 4-alpha-glucanotransferase: Chro_0492, Chro_1514, Chro_2172.
  4a-Hydroxytetrahydrobiopterin <=> Dihydrobiopterin. 4a-Hydroxytetrahydrobiopterin <=> Dihydrobiopterin + H2O (R04734, EC 4.2.1.96). Catalysed by 4a-hydroxytetrahydrobiopterin dehydratase: Chro_1339, Chro_3100.
  L-Ornithine <=> L-Proline. L-Ornithine <=> L-Proline + Ammonia (R00671, EC 4.3.1.12). Catalysed by arginine dihydrolase / ornithine cyclodeaminase: Chro_5384.
  Naringenin <=> Naringenin 7-O-beta-D-glucoside. Naringenin 7-O-beta-D-glucoside + H2O <=> Naringenin + beta-D-Glucose (R13081, EC 3.2.1.21). Catalysed by beta-glucosidase: Chro_3345.
  Tyramine <=> 4-Hydroxyphenylacetaldehyde. Tyramine + H2O + Oxygen <=> 4-Hydroxyphenylacetaldehyde + Ammonia + Hydrogen peroxide (R02382, EC 1.4.3.21, 1.4.3.4). Catalysed by monoamine oxidase: Chro_0634, Chro_0672, Chro_2389, Chro_4351; primary-amine oxidase: Chro_3560.
  L-2,4-Diaminobutanoate <=> 1,3-Diaminopropane. L-2,4-Diaminobutanoate <=> 1,3-Diaminopropane + CO2 (R07650, EC 4.1.1.86). Catalysed by L-2,4-diaminobutyrate decarboxylase: Chro_4470.
  1,3-Diaminopropane <=> 3-Aminopropanal. 1,3-Diaminopropane + Oxygen + H2O <=> 3-Aminopropanal + Ammonia + Hydrogen peroxide (R03139, EC 1.4.3.21). Catalysed by primary-amine oxidase: Chro_3560.
  (S)-4-Hydroxymandelonitrile <=> Dhurrin. Dhurrin + H2O <=> (S)-4-Hydroxymandelonitrile + beta-D-Glucose (R10035, EC 3.2.1.21). Catalysed by beta-glucosidase: Chro_3345.
  3-Dehydrosphinganine <=> Oxidized ceramide. 3-Dehydrosphinganine + Acyl-CoA <=> Oxidized ceramide + CoA (R13552, EC 2.3.1.-). Catalysed by bacterial ceramide synthase: Chro_5344.
  N-Acylsphingosine <=> Glucosylceramide. Glucosylceramide + H2O <=> D-Glucose + N-Acylsphingosine (R01498, EC 3.2.1.45). Catalysed by non-lysosomal glucosylceramidase: Chro_5008.
  Reduced FMN <=> Prenylated FMNH2. Dimethylallyl phosphate + Reduced FMN <=> Prenylated FMNH2 + Orthophosphate (R11225, EC 2.5.1.129). Catalysed by flavin prenyltransferase: Chro_4885.
  S-(Hydroxymethyl)glutathione <=> S-Formylglutathione. S-(Hydroxymethyl)glutathione + NAD+ <=> S-Formylglutathione + NADH + H+ (R06983, EC 1.1.1.284). Catalysed by S-(hydroxymethyl)glutathione dehydrogenase / alcohol dehydrogenase: Chro_1599.
  S-Formylglutathione <=> Formate. S-Formylglutathione + H2O <=> Formate + Glutathione (R00527, EC 3.1.2.12). Catalysed by S-formylglutathione hydrolase: Chro_4115.
  Methylamine <=> N-Methyl-L-glutamate. Methylamine + L-Glutamate <=> Ammonia + N-Methyl-L-glutamate (R01586, EC 2.1.1.21). Catalysed by methylamine---glutamate N-methyltransferase subunit A: Chro_4662; methylamine---glutamate N-methyltransferase subunit B: Chro_4661; methylamine---glutamate N-methyltransferase subunit C: Chro_4660.
  Molybdoenzyme molybdenum cofactor <=> Guanylyl molybdenum cofactor. Molybdoenzyme molybdenum cofactor + GTP <=> Guanylyl molybdenum cofactor + Diphosphate (R11581, EC 2.7.7.77). Catalysed by molybdenum cofactor guanylyltransferase: Chro_4346.
  Dopamine <=> 3,4-Dihydroxyphenylacetaldehyde. Dopamine + H2O + Oxygen <=> 3,4-Dihydroxyphenylacetaldehyde + Ammonia + Hydrogen peroxide (R04300, EC 1.4.3.21, 1.4.3.4). Catalysed by monoamine oxidase: Chro_0634, Chro_0672, Chro_2389, Chro_4351; primary-amine oxidase: Chro_3560.
  3-Methoxytyramine <=> 3-Methoxy-4-hydroxyphenylacetaldehyde. 3-Methoxytyramine + H2O + Oxygen <=> 3-Methoxy-4-hydroxyphenylacetaldehyde + Hydrogen peroxide + Ammonia (R04890, EC 1.4.3.4). Catalysed by monoamine oxidase: Chro_0634, Chro_0672, Chro_2389, Chro_4351.
  5-Oxoproline <=> L-Glutamate. ATP + 5-Oxoproline + 2 H2O <=> ADP + Orthophosphate + L-Glutamate (R00251, EC 3.5.2.9). Catalysed by 5-oxoprolinase (ATP-hydrolysing): Chro_5018.
  Propanoate <=> Propanoyl-CoA. ATP + Propanoate + CoA <=> AMP + Diphosphate + Propanoyl-CoA (R00925, EC 6.2.1.1). Catalysed by acetyl-CoA synthetase: Chro_2976, Chro_3309.
  Propanoate <=> Propanoyl phosphate. ATP + Propanoate <=> ADP + Propanoyl phosphate (R01353, EC 2.7.2.1). Catalysed by acetate kinase: Chro_0399.
  D-Tagatose 6-phosphate <=> D-Tagatose 1,6-bisphosphate. D-Tagatose 6-phosphate + ATP <=> D-Tagatose 1,6-bisphosphate + ADP (R03236, EC 2.7.1.11). Catalysed by ATP-dependent phosphofructokinase / diphosphate-dependent phosphofructokinase: Chro_2782, Chro_4407.
  D-Tagatose 1,6-bisphosphate <=> D-Glyceraldehyde 3-phosphate. D-Tagatose 1,6-bisphosphate <=> Glycerone phosphate + D-Glyceraldehyde 3-phosphate (R01069, EC 4.1.2.40). Catalysed by tagatose 1,6-diphosphate aldolase GatY/KbaY: Chro_5447.
  myo-Inositol 4-phosphate <=> myo-Inositol. myo-Inositol 4-phosphate + H2O <=> myo-Inositol + Orthophosphate (R01186, EC 3.1.3.25). Catalysed by myo-inositol-1(or 4)-monophosphatase: Chro_0330, Chro_3488, Chro_4753.
  Glycerone <=> Glycerone phosphate. Phosphoenolpyruvate + Glycerone <=> Pyruvate + Glycerone phosphate (R01012, EC 2.7.1.121). Catalysed by phosphoenolpyruvate---glycerone phosphotransferase subunit DhaK: Chro_5606; phosphoenolpyruvate---glycerone phosphotransferase subunit DhaL: Chro_5605.
  4-Aminobutyraldehyde <=> 4-Aminobutanoate. 4-Aminobutyraldehyde + NADP+ + H2O <=> 4-Aminobutanoate + NADPH + H+ (R01986, EC 1.2.1.3). Catalysed by aldehyde dehydrogenase (NAD+): Chro_5499.
  4-Aminobutyraldehyde <=> 4-Aminobutanoate. 4-Aminobutyraldehyde + NAD+ + H2O <=> 4-Aminobutanoate + NADH + H+ (R02549, EC 1.2.1.3). Catalysed by aldehyde dehydrogenase (NAD+): Chro_5499.
  N-Methylputrescine <=> 1-Methylpyrrolinium. N-Methylputrescine + Oxygen + H+ <=> 1-Methylpyrrolinium + Hydrogen peroxide + Ammonia (R04027, EC 1.4.3.21). Catalysed by primary-amine oxidase: Chro_3560.
  N1-(3-Aminopropyl)agmatine <=> Spermidine. N1-(3-Aminopropyl)agmatine + H2O <=> Spermidine + Urea (R10347, EC 3.5.3.24). Catalysed by N1-aminopropylagmatine ureohydrolase: Chro_5254.
  L-Noradrenaline <=> 3,4-Dihydroxymandelaldehyde. L-Noradrenaline + H2O + Oxygen <=> 3,4-Dihydroxymandelaldehyde + Ammonia + Hydrogen peroxide (R02532, EC 1.4.3.4). Catalysed by monoamine oxidase: Chro_0634, Chro_0672, Chro_2389, Chro_4351.
  3,4-Dihydroxymandelaldehyde <=> L-Adrenaline. L-Adrenaline + H2O + Oxygen <=> 3,4-Dihydroxymandelaldehyde + Methylamine + Hydrogen peroxide (R02919, EC 1.4.3.4). Catalysed by monoamine oxidase: Chro_0634, Chro_0672, Chro_2389, Chro_4351.
  L-Metanephrine <=> 3-Methoxy-4-hydroxyphenylglycolaldehyde. L-Metanephrine + H2O + Oxygen <=> 3-Methoxy-4-hydroxyphenylglycolaldehyde + Hydrogen peroxide + Methylamine (R04894, EC 1.4.3.4). Catalysed by monoamine oxidase: Chro_0634, Chro_0672, Chro_2389, Chro_4351.
  3,4-Dihydroxymandelaldehyde <=> 3,4-Dihydroxyphenylethyleneglycol. 3,4-Dihydroxyphenylethyleneglycol + NAD+ <=> 3,4-Dihydroxymandelaldehyde + NADH + H+ (R04880, EC 1.1.1.1). Catalysed by S-(hydroxymethyl)glutathione dehydrogenase / alcohol dehydrogenase: Chro_1599; alcohol dehydrogenase, propanol-preferring: Chro_2082.
  L-Normetanephrine <=> 3-Methoxy-4-hydroxyphenylglycolaldehyde. L-Normetanephrine + H2O + Oxygen <=> 3-Methoxy-4-hydroxyphenylglycolaldehyde + Ammonia + Hydrogen peroxide (R04893, EC 1.4.3.4). Catalysed by monoamine oxidase: Chro_0634, Chro_0672, Chro_2389, Chro_4351.
  Creatinine <=> Creatine. Creatinine + H2O <=> Creatine (R01884, EC 3.5.2.10). Catalysed by creatinine amidohydrolase: Chro_0005, Chro_0326.
  Creatinine <=> N-Methylhydantoin. Creatinine + H2O <=> N-Methylhydantoin + Ammonia (R02922, EC 3.5.4.21). Catalysed by cytosine/creatinine deaminase: Chro_5131.
  L-Glutamate 5-semialdehyde <=> L-Glutamate. L-Glutamate 5-semialdehyde + NAD+ + H2O <=> L-Glutamate + NADH + H+ (R00245, EC 1.2.1.88). Catalysed by RHH-type transcriptional regulator, proline utilization regulon repressor / proline dehydrogenase / delta 1-pyrroline-5-carboxylate dehydrogenase: Chro_5229.
  3'-Phosphoadenylyl sulfate <=> Adenylyl sulfate. 3'-Phosphoadenylyl sulfate + H2O <=> Adenylyl sulfate + Orthophosphate (R00508, EC 3.1.3.7). Catalysed by 3'(2'), 5'-bisphosphate nucleotidase: Chro_4552, Chro_5495.
  UDP-L-arabinose <=> UDP-L-arabinofuranose (R09009, EC 5.4.99.9). Catalysed by UDP-galactopyranose mutase: Chro_1275, Chro_3132.
  sn-Glycerol 3-phosphate <=> Glycerone phosphate. sn-Glycerol 3-phosphate + NAD+ <=> Glycerone phosphate + NADH + H+ (R00842, EC 1.1.1.94). Catalysed by glycerol-3-phosphate dehydrogenase (NAD(P)+): Chro_0251.
  sn-Glycerol 3-phosphate <=> Glycerone phosphate. sn-Glycerol 3-phosphate + NADP+ <=> Glycerone phosphate + NADPH + H+ (R00844, EC 1.1.1.94). Catalysed by glycerol-3-phosphate dehydrogenase (NAD(P)+): Chro_0251.
  sn-Glycerol 3-phosphate <=> Glycerol. ATP + Glycerol <=> ADP + sn-Glycerol 3-phosphate (R00847, EC 2.7.1.30). Catalysed by glycerol kinase: Chro_0890.
  sn-Glycerol 3-phosphate <=> 1-Acyl-sn-glycerol 3-phosphate. Acyl phosphate + sn-Glycerol 3-phosphate <=> 1-Acyl-sn-glycerol 3-phosphate + Orthophosphate (R12241, EC 2.3.1.275). Catalysed by acyl phosphate:glycerol-3-phosphate acyltransferase: Chro_1471.
  1,2-Diacyl-sn-glycerol <=> Phosphatidate. ATP + 1,2-Diacyl-sn-glycerol <=> ADP + Phosphatidate (R02240, EC 2.7.1.107). Catalysed by diacylglycerol kinase (ATP): Chro_5566.
  1,2-Diacyl-sn-glycerol <=> 3-D-Glucosyl-1,2-diacylglycerol. UDP-glucose + 1,2-Diacyl-sn-glycerol <=> UDP + 3-D-Glucosyl-1,2-diacylglycerol (R02689, EC 2.4.1.336). Catalysed by 1,2-diacylglycerol 3-beta-glucosyltransferase: Chro_4892.
  3-D-Glucosyl-1,2-diacylglycerol <=> 1,2-Diacyl-3-beta-D-galactosyl-sn-glycerol (R11080, EC 5.1.3.34). Catalysed by monoglucosyldiacylglycerol epimerase: Chro_0662.
  1,2-Diacyl-sn-glycerol <=> 1,2-Diacyl-3-alpha-D-glucosyl-sn-glycerol. UDP-glucose + 1,2-Diacyl-sn-glycerol <=> UDP + 1,2-Diacyl-3-alpha-D-glucosyl-sn-glycerol (R10850, EC 2.4.1.337). Catalysed by 1,2-diacylglycerol 3-alpha-glucosyltransferase: Chro_4808.
  N-Acetyl-D-glucosamine 6-phosphate <=> D-Glucosamine 6-phosphate. N-Acetyl-D-glucosamine 6-phosphate + H2O <=> D-Glucosamine 6-phosphate + Acetate (R02059, EC 3.5.1.25). Catalysed by N-acetylglucosamine-6-phosphate deacetylase: Chro_5511.
  N-Acetyl-D-glucosamine 6-phosphate <=> N-Acetylmuramic acid 6-phosphate. (R)-Lactate + N-Acetyl-D-glucosamine 6-phosphate <=> N-Acetylmuramic acid 6-phosphate + H2O (R08555, EC 4.2.1.126). Catalysed by N-acetylmuramic acid 6-phosphate etherase: Chro_4077.
  3-(Methylthio)propanoate <=> 1,2-Dihydroxy-5-(methylthio)pent-1-en-3-one. 1,2-Dihydroxy-5-(methylthio)pent-1-en-3-one + Oxygen <=> 3-(Methylthio)propanoate + Formate + CO (R07363, EC 1.13.11.53). Catalysed by 1,2-dihydroxy-3-keto-5-methylthiopentene dioxygenase: Chro_2929.
  4-Deoxy-L-threo-hex-4-enopyranuronate <=> 5-Dehydro-4-deoxy-D-glucuronate (R13196, EC 4.2.99.25). Catalysed by unsaturated pyranuronate lyase: Chro_3952.
  CDP-diacylglycerol <=> Phosphatidylglycerophosphate. CDP-diacylglycerol + sn-Glycerol 3-phosphate <=> CMP + Phosphatidylglycerophosphate (R01801, EC 2.7.8.5). Catalysed by CDP-diacylglycerol---glycerol-3-phosphate 3-phosphatidyltransferase: Chro_3087.
  Phosphatidylglycerophosphate <=> Phosphatidylglycerol. Phosphatidylglycerophosphate + H2O <=> Phosphatidylglycerol + Orthophosphate (R02029, EC 3.1.3.27). Catalysed by phosphatidylglycerophosphatase: Chro_1410.
  Cardiolipin <=> Phosphatidylglycerol. 2 Phosphatidylglycerol <=> Cardiolipin + Glycerol (R07390, EC 2.7.8.-). Catalysed by cardiolipin synthase A/B: Chro_1048, Chro_4250.
  D-Glucose 6-phosphate <=> D-Glucose. ATP + D-Glucose <=> ADP + D-Glucose 6-phosphate (R00299, EC 2.7.1.2). Catalysed by glucokinase: Chro_5333; glucokinase: Chro_0327, Chro_0684.
  D-Glucose 6-phosphate <=> D-Fructose 6-phosphate (R00771, EC 5.3.1.9). Catalysed by glucose-6-phosphate isomerase: Chro_5000.
  Glutathione <=> Cys-Gly. Glutathione + H2O <=> Cys-Gly + L-Glutamate (R00494, EC 3.4.19.13). Catalysed by gamma-glutamyltranspeptidase / glutathione hydrolase: Chro_2891, Chro_5388.
  Cys-Gly <=> Glycine + L-Cysteine. Cys-Gly + H2O <=> L-Cysteine + Glycine (R00899, EC 3.4.11.1, 3.4.11.2). Catalysed by leucyl aminopeptidase: Chro_4903; aminopeptidase N: Chro_0458.
  Glutathione <=> (5-L-Glutamyl)-L-amino acid. Glutathione + L-Amino acid <=> Cys-Gly + (5-L-Glutamyl)-L-amino acid (R01262, EC 2.3.2.2). Catalysed by gamma-glutamyltranspeptidase / glutathione hydrolase: Chro_2891, Chro_5388.
  Glutathione <=> R-S-Glutathione. RX + Glutathione <=> Halide + R-S-Glutathione (R03522, EC 2.5.1.18). Catalysed by glutathione S-transferase: Chro_0112, Chro_0852, Chro_2054, Chro_3129, Chro_4001, Chro_4110, Chro_4453.
  R-S-Glutathione <=> R-S-Cysteinylglycine. R-S-Glutathione + H2O <=> R-S-Cysteinylglycine + L-Glutamate (R03916, EC 2.3.2.2). Catalysed by gamma-glutamyltranspeptidase / glutathione hydrolase: Chro_2891, Chro_5388.
  R-S-Cysteinylglycine <=> S-Substituted L-cysteine. R-S-Cysteinylglycine + H2O <=> S-Substituted L-cysteine + Glycine (R04951, EC 3.4.11.1, 3.4.11.2). Catalysed by leucyl aminopeptidase: Chro_4903; aminopeptidase N: Chro_0458.
  Glutathione disulfide <=> Glutathione. 2 Glutathione + NADP+ <=> Glutathione disulfide + NADPH + H+ (R00115, EC 1.8.1.7). Catalysed by glutathione reductase (NADPH): Chro_2016, Chro_2017, Chro_5655.
  Glutathione <=> 5-Oxoproline + Cys-Gly. Glutathione <=> Cys-Gly + 5-Oxoproline (R11861, EC 4.3.2.7). Catalysed by glutathione-specific gamma-glutamylcyclotransferase: Chro_4219.
  Glutathione disulfide <=> Glutathione. 2 Glutathione + ROOH <=> Glutathione disulfide + H2O + ROH (R12578, EC 1.11.1.27). Catalysed by glutathione-dependent peroxiredoxin: Chro_2423.
  4-Hydroxy-2-oxoglutarate <=> Glyoxylate. 4-Hydroxy-2-oxoglutarate <=> Pyruvate + Glyoxylate (R00470, EC 4.1.3.42). Catalysed by 2-dehydro-3-deoxyphosphogluconate aldolase / (4S)-4-hydroxy-2-oxoglutarate aldolase: Chro_0006.
  L-Asparagine <=> L-Aspartate. L-Asparagine + H2O <=> L-Aspartate + Ammonia (R00485, EC 3.5.1.1). Catalysed by L-asparaginase: Chro_0383; L-asparaginase / beta-aspartyl-peptidase: Chro_1081.
  Formamide <=> Ammonia. Formamide + H2O <=> Formate + Ammonia (R00524, EC 3.5.1.49). Catalysed by formamidase: Chro_1597.
